D-Glutamine and D-glutamate metabolism in Gardnerella vaginalis ATCC 14019
Subsystem of 525284.18 (emmamglass/PATHGENN), a genome-scale metabolic model of Gardnerella vaginalis ATCC 14019. It holds 3 reactions and 4 genes.
The model file names no subsystems; reactions are grouped by the subsystem or pathway that their identifiers have in BiGG, VMH, KEGG or MetaCyc, so a group may be only a fragment of its pathway.
Gene identifiers with a prefix, such as gvg:HMPREF0421_20475, appear to be sequence matches in KEGG and can belong to other species.

1. UDP-N-acetylmuramate:L-alanine ligase (ADP-forming), EC 6.3.2.8
   ATP + L-Alanine + UDP-MurNAc -> ADP + Phosphate + H+ + UDP-N-acetylmuramoyl-L-alanine  (cytosol)
   Genes: gvg:HMPREF0421_20475

2. UDP-N-acetylmuramoyl-L-alanine:D-glutamate ligase(ADP-forming), EC 6.3.2.9
   UDP-N-acetylmuramoyl-L-alanine + D-Glutamate + ATP -> UDP-N-acetylmuramoyl-L-alanyl-D-glutamate + ADP + Phosphate + H+  (cytosol)
   Genes: gvg:HMPREF0421_20472 or teh:GKE56_06805

3. Glutamate Racemase, EC 5.1.1.3
   L-Glutamate <-> D-Glutamate  (cytosol)
   Genes: gvg:HMPREF0421_20490